Fructose and mannose metabolism in Rahnella aquatilis HX2
Subsystem of EMBL GEMs Rahnella aquatilis HX2, a genome-scale metabolic model of Rahnella aquatilis HX2. It holds 3 reactions and 3 genes.
The model file names no subsystems; reactions are grouped by the subsystem or pathway that their identifiers have in BiGG, VMH, KEGG or MetaCyc, so a group may be only a fragment of its pathway.

reaction | equation | compartment | EC | gene rule | PMID
D Fructose 1 phosphate D glyceraldehyde 3 phosphate lyase | D-Fructose 1-phosphate <=> Dihydroxyacetone phosphate + D-Glyceraldehyde | cytosol | 4.1.2.13 | WP_013575889.1 | -
L-rhamnose transport via proton symport | H+ [extracellular space] + L-Rhamnose [extracellular space] => H+ [cytosol] + L-Rhamnose [cytosol] | several | - | WP_013575390.1 or WP_013577118.1 | -
D sorbitol dehydrogenase  D fructose producing | NAD+ + D-Sorbitol => D-Fructose + H+ + NADH | cytosol | 1.1.1.15 | - | -

Genes: WP_013575889.1, WP_013575390.1, WP_013577118.1